4-nitrophenol degradation II in an organism or community that the file does not name
Subsystem of MGYG000309618.gff (ParkinsonLab/ChickenGIT_modeling), a genome-scale metabolic model of an organism or community that the file does not name. It holds 3 reactions and 1 gene.

- H+ + NADH + Maleylacetate → NAD + 3-Oxoadipate in the cytosol. 3-oxoadipate:NAD+ oxidoreductase (EC 1.3.1.32), encoded by MGYG000309618_13_11681_13138. KEGG R02988; MetaNetX MNXR107871.
- H+ + NADPH + Maleylacetate → NADP + 3-Oxoadipate in the cytosol. 3-oxoadipate:NADP+ oxidoreductase (EC 1.3.1.32), encoded by MGYG000309618_13_11681_13138. KEGG R02989; MetaNetX MNXR107872.
- H+ + NADH + 5-Methylmaleylacetate → NAD + 2-Methyl-3-oxoadipate in the cytosol. maleylacetate reductase (EC 1.3.1.32), encoded by MGYG000309618_13_11681_13138.